SRR9222068.asm1 (Gibbons-Lab/2021_microbiome_course_data): Purine metabolism
Organism: an organism or community that the file does not name
12 reactions and 10 genes.
The model file names no subsystems; reactions are grouped by the subsystem or pathway that their identifiers have in BiGG, VMH, KEGG or MetaCyc, so a group may be only a fragment of its pathway.

- DGDP + H+ + Phosphoenolpyruvate -> DGTP + Pyruvate in the cytosol. DGTP:pyruvate 2-O-phosphotransferase, cytosol (EC 2.7.1.40), encoded by k79_154_13.
- ATP + Reduced FMN -> DATP + FMN C17H19N4O9P + H2O in the cytosol. ANTDR, encoded by k79_106_35.
- ADP + ATP + 4 H+ -> P1,P3-Bis(5-adenosyl) triphosphate + Diphosphate in the cytosol. AP3S, encoded by k79_150_18.
- H2O + P1,P3-Bis(5-adenosyl) triphosphate -> ADP + AMP + 5 H+ in the cytosol. TPHAP, no gene assigned.
- ATP + Deoxyadenosine -> ADP + DAMP + H+ in the cytosol. Deoxyadenosine kinase (EC 2.7.1.145, 2.7.1.74, 2.7.1.76), encoded by k79_152_66 or k79_74_17.
- ATP + Deoxyguanosine -> ADP + DGMP + H+ in the cytosol. Deoxyguanosine kinase (EC 2.7.1.113, 2.7.1.145, 2.7.1.74), encoded by k79_152_66 or k79_74_16 or k79_77_10.
- ATP + GTP + 6 H+ -> AMP + PppGpp in the cytosol. GDPDPKE, encoded by k79_140_36 or k79_147_5.
- H2O + PppGpp -> 8 H+ + Phosphate + Guanosine 3',5'-bis(diphosphate) in the cytosol. GDTPR, encoded by k79_147_5 or k79_95_31.
- H2O + PppGpp -> GTP + 7 H+ + Diphosphate in the cytosol. PPGPPDPE, encoded by k79_140_36.
- 2-Deoxy-D-ribose 1-phosphate + 2 H+ <-> 2-deoxy-alpha-D-ribose 1-phosphate in the cytosol. R1PI, no gene assigned.
- Reduced FMN + GTP -> DGTP + FMN C17H19N4O9P + H2O in the cytosol. RNTR2_2, encoded by k79_106_35.
- DADP + H+ + Phosphoenolpyruvate -> DATP + Pyruvate in the cytosol. DATP:pyruvate O2-phosphotransferase Purine metabolism EC:2.7.1.40, encoded by k79_154_13.

Genes: k79_154_13, k79_106_35, k79_150_18, k79_152_66, k79_74_17, k79_74_16, k79_77_10, k79_140_36, k79_147_5, k79_95_31